Amborella_trichopoda_SEED_model (dengxiao01/model_contorl): ubiquinol-9 biosynthesis (eukaryotic)
Organism: Amborella trichopoda
3 reactions and 2 genes.
The model file names no subsystems; reactions are grouped by the subsystem or pathway that their identifiers have in BiGG, VMH, KEGG or MetaCyc, so a group may be only a fragment of its pathway.

1. RXN-9278, EC 1.14.13.-
   NADPH + O2 + H+ + Nonaprenyl-4-hydroxybenzoate => H2O + NADP + 3,4-dihydroxy-5-all-trans-nonaprenylbenzoate  (mitochondria_0)
   Genes: evm_27.model.AmTr_v1.0_scaffold00039.33

2. 3-nonaprenyl-4,5-dihydroxybenzoate methyltransferase, EC 2.1.1.114
   S-Adenosyl-L-methionine + 3,4-dihydroxy-5-all-trans-nonaprenylbenzoate <=> S-Adenosyl-homocysteine + H+ + 3-(3,7,11,15,19,23-nonamethyltetracosa-2,6,10,14,18,22-hexaenyl) -4-hydroxy-5-methoxy-benzoic acid  (mitochondria_0)
   Genes: evm_27.model.AmTr_v1.0_scaffold00162.18

3. RXN-9284, EC 4.1.1.-
   H+ + 3-(3,7,11,15,19,23-nonamethyltetracosa-2,6,10,14,18,22-hexaenyl) -4-hydroxy-5-methoxy-benzoic acid => CO2 + 2-methoxy-6-(all-trans-nonaprenyl)phenol  (mitochondria_0)
   Genes: unknown gene